One subsystem of AGORA2 Bacillus mycoides DSM 2048, a genome-scale metabolic model of Bacillus mycoides DSM 2048, version 2.01: 33 reactions and 51 genes.

- 2-Hydroxy-3-keto-5-methylthiopentenyl-1-phosphate → 2,3-diketo-5-methylthio-1-phosphopentane in the cytosol. 2-Hydroxy-3-keto-5-methylthiopentenyl-1-phosphate isomerase (EC 5.3.2.5), encoded by g.2087.peg.3317.
- 2,3-diketo-5-methylthio-1-phosphopentane + H2O → 1,2-Dihydroxy-5-(Methylthio)Pent-1-En-3-One + H+ + phosphate in the cytosol. Acireductone Synthase (Homo Sapiens), encoded by g.2087.peg.3476.
- 1,2-Dihydroxy-5-(Methylthio)Pent-1-En-3-One + O2 → 2-keto-4-methylthiobutyrate + Formate + H+ in the cytosol. Acireductone Dixoygenase 1 (Homo Sapiens), encoded by g.2087.peg.3814.
- 2-keto-4-methylthiobutyrate + L-glutamate → 2-Oxoglutarate + L-methionine in the cytosol. 2-keto-4-methylthiobutyrate transamination (EC 2.6.1.5, 2.6.1.57), encoded by g.2087.peg.3725.
- ATP + H2O + L-methionine → S-Adenosyl-L-methionine + phosphate + Diphosphate in the cytosol. Methionine Adenosyltransferase (EC 2.5.1.6), encoded by g.2087.peg.5467.
- 5 Methyltetrahydropteroyltri L glutamate + S-Adenosyl-L-homocysteine + H+ ⇌ S-Adenosyl-L-methionine + Tetrahydropteroyltri L glutamate in the cytosol. Methyltransferase (EC 2.1.1.-), encoded by g.2087.peg.3349.
- S-Adenosyl-L-methionine + DNA cytosine → S-Adenosyl-L-homocysteine + DNA 5-methylcytosine + H+ in the cytosol. S-Adenosyl-L-methionine DNA cytosine-5--methyltransferase, encoded by g.2087.peg.4610.
- S-Adenosyl-L-homocysteine + H2O ⇌ Adenosine + L-homocysteine in the cytosol. Adenosylhomocysteinase (EC 3.3.1.1), encoded by g.2087.peg.2931 or g.2087.peg.3606 or g.2087.peg.990 or g.2087.peg.928 or g.2087.peg.478 or g.2087.peg.2738 or g.2087.peg.4787.
- O-Acetyl-L-homoserine + Reduced thioredoxin + thiosulfate(2-) ⇌ Acetate + H+ + L-homocysteine + Sulfite + Oxidized thioredoxin in the cytosol. O-Acetyl-L-homoserine acetate-lyase (EC 2.5.1.49), encoded by 526997.3.peg.4467 or 526997.3.peg.5656.
- O-Acetyl-L-serine + Reduced thioredoxin + thiosulfate(2-) ⇌ Acetate + L-cysteine + H+ + Sulfite + Oxidized thioredoxin in the cytosol. cysteine synthase (Thiosulfate) (EC 2.5.1.47), encoded by 526997.3.peg.1514 or 526997.3.peg.2110.
- L-cysteine + H2O → Hydrogen sulfide + Ammonium + Pyruvate in the cytosol. Cysteine Desulfhydrase (EC 4.4.1.1), encoded by g.2087.peg.4443 or g.2087.peg.3254.
- O-Acetyl-L-homoserine + Hydrogen sulfide → Acetate + H+ + L-homocysteine in the cytosol. O-acetylhomoserine (thiol)-lyase (EC 2.5.1.49), encoded by 526997.3.5656.peg.
- L-homocysteine + L-serine → L-cystathionine + H2O in the cytosol. Cystathionine Beta-Synthase (EC 4.2.1.22), encoded by 526997.3.1514_5.peg or 526997.3.2110_5.peg or 526997.3.4649_8.peg.
- L-cystathionine + H2O → 2-Oxobutanoate + L-cysteine + Ammonium in the cytosol. Cystathionine G-Lyase (EC 4.4.1.1), encoded by g.2087.peg.4443.
- O-Acetyl-L-homoserine + L-cysteine → Acetate + L-cystathionine + H+ in the cytosol. O-Acetyl-L-homoserine succinate-lyase (adding cysteine) (EC 2.5.1.48), encoded by 526997.3.4467.peg.
- L-cystathionine + H2O → L-homocysteine + Ammonium + Pyruvate in the cytosol. cystathionine b-lyase (EC 4.4.1.8), encoded by 526997.3.4466_18.peg.
- 5-Methyltetrahydrofolate + L-homocysteine → H+ + L-methionine + 5,6,7,8-Tetrahydrofolate in the cytosol. Methionine Synthase (EC 2.1.1.13), encoded by 526997.3.4469.peg.
- H2O + L-methionine → 2-Oxobutanoate + Methanethiol + Ammonium in the cytosol. methionine g lyase (EC 4.4.1.11), encoded by g.2087.peg.2686.
- L-Methionine Sulfoxide + Reduced thioredoxin ⇌ H2O + L-methionine + Oxidized thioredoxin in the cytosol. L-methionine-S-oxide reductase, reversible (EC 1.8.4.13, 1.8.4.14), encoded by g.2087.peg.1553 or g.2087.peg.5644.
- 5 Methyltetrahydropteroyltri L glutamate + L-homocysteine → L-methionine + Tetrahydropteroyltri L glutamate in the cytosol. 5 methyltetrahydropteroyltriglutamate homocysteine S methyltransferase (EC 2.1.1.14), encoded by 526997.3.4249_18.peg.
- L-cysteine + O-Succinyl-L-homoserine ⇌ L-cystathionine + H+ + Succinate in the cytosol. O-succinylhomoserine lyase reversible (EC 4.2.99.9), encoded by 526997.3.peg.4467.
- O-Acetyl-L-serine + Hydrogen sulfide → Acetate + L-cysteine + H+ in the cytosol. cysteine synthase (EC 2.5.1.47), encoded by 526997.3.1514_5.peg or 526997.3.2110_5.peg or 526997.3.4649_8.peg.
- Hydrogen sulfide + O-Succinyl-L-homoserine → H+ + L-homocysteine + Succinate in the cytosol. O-succinylhomoserine lyase (H2S), irreversible (EC 4.2.99.9), encoded by 526997.3.peg.4467.
- S-Adenosyl-L-homocysteine + H2O ⇌ Adenine + S-Ribosyl-L-homocysteine in the cytosol. S-adenosylhomocysteine nucleosidase reversible (EC 3.2.2.9), encoded by (g.2087.peg.2834 or g.2087.peg.4588 or g.2087.peg.2669 or g.2087.peg.2770) and (g.2087.peg.2834 or g.2087.peg.2770 or g.2087.peg.4588 or g.2087.peg.2669).
- S-Ribosyl-L-homocysteine → 4,5-dihydroxy-2,3-pentanedione + L-homocysteine in the cytosol. S-ribosylhomocysteine cleavage enzyme (EC 4.4.1.21), encoded by g.2087.peg.4197.
- Acetyl-CoA + L-homoserine ⇌ O-Acetyl-L-homoserine + CoA in the cytosol. homoserine O-trans-acetylase (EC 2.3.1.31), encoded by 526997.3.5009.peg.
- L-homoserine + Succinyl-CoA → CoA + O-Succinyl-L-homoserine in the cytosol. homoserine O-succinyltransferase (EC 2.3.1.46), encoded by 526997.3.5655.peg.
- H2O + O-Succinyl-L-homoserine → 2-Oxobutanoate + H+ + Ammonium + Succinate in the cytosol. O-succinylhomoserine lyase (elimination), encoded by g.2087.peg.3145.
- 3-Mercaptolactate + NAD+ ⇌ H+ + 3-mercaptopyruvate + NADH in the cytosol. 3-Mercaptolactate:NAD+ Oxidoreductase (EC 1.1.1.27), encoded by g.2087.peg.4930 or g.2087.peg.1804 or g.2087.peg.4305.
- hydrogen cyanide + 3-mercaptopyruvate → H+ + Pyruvate + thiocyanate in the cytosol. 3-Mercaptopyruvate Sulfurtransferase (EC 2.8.1.2), encoded by g.2087.peg.3566.
- Phosphoadenosine phosphosulfate + Reduced thioredoxin → 2 H+ + adenosine 3,5-bismonophosphate(4-) + Sulfite + Oxidized thioredoxin in the cytosol. RE3009C, encoded by g.2087.peg.784 and g.2087.peg.784.
- Acetyl-CoA + L-serine → O-Acetyl-L-serine + CoA in the cytosol. Serine acetyltransferase (EC 2.3.1.30), encoded by 526997.3.181_2.peg or 526997.3.2331_1.peg or 526997.3.4193_3.peg.
- L-serine → Ammonium + Pyruvate in the cytosol. L-Serine Ammonia-Lyase Ec:4.3.1.17, encoded by (g.2087.peg.592 or g.2087.peg.3870) and (g.2087.peg.204 or g.2087.peg.3822).

Subsystem: Methionine and cysteine metabolism